2702.438 (emmamglass/bacterialvaginosis_interactions): Glyoxylate and dicarboxylate metabolism
Organism: Gardnerella vaginalis
3 reactions and 4 genes.
The model file names no subsystems; reactions are grouped by the subsystem or pathway that their identifiers have in BiGG, VMH, KEGG or MetaCyc, so a group may be only a fragment of its pathway.
The model names genes by KEGG entries, such as gvh:HMPREF9231_0751. These are probably homologs, not this organism's own genes.

1. Phosphoglycolate Phosphatase, Glyoxysomal (rxn35247_c), EC 3.1.3.18
   2-Phosphoglycolate + H2O => Glycolate + Phosphate  (cytosol)
   Genes: gvh:HMPREF9231_0751 or cgy:CGLY_10085

2. Formyltetrahydrofolate Hydrolase (rxn32194_c), EC 3.5.1.10
   H2O + 10-Formyltetrahydrofolate <=> Formate + H+ + Tetrahydrofolate  (cytosol)
   Genes: hae:halTADL_3051

3. 1,2-Ethanediol:Nad+ Oxidoreductase (rxn01305_c), EC 1.1.1.77
   1,2-Ethanediol + NAD <=> NADH + H+ + Glycolaldehyde  (cytosol)
   Genes: gvh:HMPREF9231_0868